5-aminoimidazole ribonucleotide biosynthesis I in Flagellimonas algicola
Subsystem of Allomuricauda_algicola (AuReMe/HoloInteract), a genome-scale metabolic model of Flagellimonas algicola. It holds 5 reactions and 5 genes.

- 5-phospho-β-D-ribosylamine + ATP + glycine → H+ + ADP + phosphate + N1-(5-phospho-β-D-ribosyl)glycinamide in the cytosol. phosphoribosylamine--glycine ligase, encoded by FGG15_RS12715.
- an N10-formyltetrahydrofolate + N1-(5-phospho-β-D-ribosyl)glycinamide ⇌ a tetrahydrofolate + N2-formyl-N1-(5-phospho-β-D-ribosyl)glycinamide + H+ in the cytosol. phosphoribosylglycinamide formyltransferase, encoded by FGG15_RS13695.
- N2-formyl-N1-(5-phospho-β-D-ribosyl)glycinamide + ATP + L-glutamine + H2O → H+ + L-glutamate + ADP + phosphate + 2-(formamido)-N1-(5-phospho-β-D-ribosyl)acetamidine in the cytosol. phosphoribosylformylglycinamidine synthase, encoded by FGG15_RS05185.
- ATP + 2-(formamido)-N1-(5-phospho-β-D-ribosyl)acetamidine → H+ + ADP + phosphate + 5-amino-1-(5-phospho-β-D-ribosyl)imidazole in the cytosol. AIR synthase-related protein, encoded by FGG15_RS06965.
- 5-phospho-β-D-ribosylamine + diphosphate + L-glutamate ⇌ 5-phospho-α-D-ribose 1-diphosphate + L-glutamine + H2O in the cytosol. amidophosphoribosyltransferase, encoded by FGG15_RS13680.